Chloroalkane and chloroalkene degradation in Rhodotorula toruloides NP11
Subsystem of Rhodosporidium toruloides-GEM_v1.3.0 (ranaabarghout/kinGEMs), a genome-scale metabolic model of Rhodotorula toruloides NP11. It holds 3 reactions and 1 gene.
The model file names no subsystems; reactions are grouped by the subsystem or pathway that their identifiers have in BiGG, VMH, KEGG or MetaCyc, so a group may be only a fragment of its pathway.

1. Fatty aldehyde dehydrogenase HFD1 (EC 1.2.1.3) (r_4303)
   H2O + trans-3-Chloroallyl aldehyde → 2 H+ + trans-3-Chloroacrylic acid  (cytoplasm)
   Genes: RHTO0S_21e01882g
   KEGG R05237; MetaNetX MNXR109413
   Note: Included by getModelFromHomology

2. Fatty aldehyde dehydrogenase HFD1 (EC 1.2.1.3) (r_4304)
   H2O + cis-3-Chloroallyl aldehyde → 2 H+ + cis-3-Chloroacrylic acid  (cytoplasm)
   Genes: RHTO0S_21e01882g
   KEGG R05238; MetaNetX MNXR109414
   Note: Included by getModelFromHomology

3. Chloroacetaldehyde:NAD+ oxidoreductase (r_4305), EC 1.2.1.3
   H2O + NAD + Chloroacetaldehyde → H+ + NADH + Chloroacetic acid  (cytoplasm)
   Genes: RHTO0S_21e01882g
   Rhea 30047; KEGG R05286; MetaNetX MNXR109457
   Note: Included by getModelFromHomology